Chloroalkane and chloroalkene degradation in an organism or community that the file does not name
Subsystem of HOT1A3_annotate_genome_nogap_model_SEED_model (wosnat/HOT1A3-model), a genome-scale metabolic model of an organism or community that the file does not name. It holds 3 reactions and 8 genes.
The model file names no subsystems; reactions are grouped by the subsystem or pathway that their identifiers have in BiGG, VMH, KEGG or MetaCyc, so a group may be only a fragment of its pathway.

1. trans-3-Chloro-2-propene-1-ol:NAD+ oxidoreductase, EC 1.1.1.1
   NAD + trans-3-Chloro-2-propene-1-ol <=> NADH + H+ + 3-Chloroallyl aldehyde  (cytosol_0)
   Genes: ACZ81_RS02770 or ACZ81_RS08955 or ACZ81_RS07000 or ACZ81_RS01595 or ACZ81_RS07295 or ACZ81_RS15785

2. cis-3-Chloro-2-propene-1-ol:NAD+ oxidoreductase, EC 1.1.1.1
   NAD + cis-3-Chloro-2-propene-1-ol <=> NADH + H+ + cis-3-Chloroallyl aldehyde  (cytosol_0)
   Genes: ACZ81_RS15785 or ACZ81_RS07295 or ACZ81_RS02770 or ACZ81_RS01595 or ACZ81_RS07000 or ACZ81_RS08955

3. dichloromethane chloride lyase adding H2O chloride hydrolysing formaldehyde forming, EC 4.5.1.3
   H2O + Dichloromethane <=> Formaldehyde + 2 H+ + 2 Cl-  (cytosol_0)
   Genes: ACZ81_RS14140 or ACZ81_RS01835

Genes: ACZ81_RS02770, ACZ81_RS08955, ACZ81_RS07000, ACZ81_RS01595, ACZ81_RS07295, ACZ81_RS15785, ACZ81_RS14140, ACZ81_RS01835